Methane metabolism in Bacteroides thetaiotaomicron
Subsystem of . (ModelSEED/MicrobiomeNotebooks), a genome-scale metabolic model of Bacteroides thetaiotaomicron. It holds 11 reactions and 7 genes.
The model file names no subsystems; reactions are grouped by the subsystem or pathway that their identifiers have in BiGG, VMH, KEGG or MetaCyc, so a group may be only a fragment of its pathway.

reaction | equation | compartment | EC | gene rule | PMID
S-(hydroxymethyl)glutathione synthase | GSH + Formaldehyde <-> S-(Hydroxymethyl)glutathione | cytosol | 4.4.1.22 | - | -
sulfopyruvate carboxy-lyase | H+ + 3-Sulfopyruvate -> CO2 + Sulfoacetaldehyde | cytosol | 4.1.1.79 | - | -
7-mercaptoheptanoylthreonine synthase | ATP + L-Threonine + 7-mercaptoheptanoic acid -> ADP + Phosphate + H+ + 7-mercaptoheptanoylthreonine | cytosol | - | - | -
coenzyme b synthatse | 7-mercaptoheptanoylthreonine + ATP -> ADP + HTP | cytosol | 2.7.1.- | - | -
(2S)-lactyl-2-diphospho-5'-guanosine:7,8-didemethyl-8-hydroxy-5-deazariboflavin lactylphosphotransferase | 7,8-didemethyl-8-hydroxy-5-deazariboflavin + lactyl-(2)-diphospho-(5')-guanosine -> H+ + GMP + 10-[(2S,3S,4R)-5-{[(1S)-1-carboxylatoethyl phosphonato]oxy}-2,3,4-trihydroxypentyl]-8-hydroxy- 2,4-dioxo-2H,3H,4H,10H-pyrimido[4,5-b]quinolin-3-ide | cytosol | 2.7.8.28 | - | -
L-glutamate:coenzyme F420-0 ligase (GDP-forming) | 10-[(2S,3S,4R)-5-{[(1S)-1-carboxylatoethyl phosphonato]oxy}-2,3,4-trihydroxypentyl]-8-hydroxy- 2,4-dioxo-2H,3H,4H,10H-pyrimido[4,5-b]quinolin-3-ide + L-Glutamate + GTP -> Coenzyme F420-1 + Phosphate + GDP + H+ | cytosol | 6.3.2.31 | - | -
L-glutamate:coenzyme F420-1 ligase (GDP-forming) | L-Glutamate + GTP + Coenzyme F420-1 -> Phosphate + GDP + H+ + Coenzyme F420 | cytosol | 6.3.2.34 | - | -
L-glutamate:coenzyme gamma-F420-2 (ADP-forming) | Coenzyme F420 + ATP + L-Glutamate -> ADP + Phosphate + H+ + 5-O-({[(2S)-1-{[(1S)-1-carboxylato-4-{[(1S)-1-carboxylato-4-{[(1S)-1,3-dicarboxylatopropyl]amino}-4-oxobutyl]amino}-4-oxobutyl]amino}-1-oxopropan-2-yl]oxy}phosphinato)-1-deoxy-1-(8-hydroxy-2,4-dioxo-2H-pyrimido[4,5-b]quinolin-3-id-10(4H)-yl)-D-ribitol | cytosol | 6.3.2.32 | - | -
ATP:D-fructose-6-phosphate 1-phosphotransferase | ATP + D-fructose-6-phosphate -> ADP + H+ + D-fructose-1,6-bisphosphate | cytosol | 2.7.1.11 | DOAHDM_06355 or DOAHDM_19585 or DOAHDM_24615 | -
D-Fructose-1,6-bisphosphate 1-phosphohydrolase | H2O + D-fructose-1,6-bisphosphate -> Phosphate + D-fructose-6-phosphate | cytosol | 3.1.3.11 | DOAHDM_20225 | -
D-fructose-1,6-bisphosphate D-glyceraldehyde-3-phosphate-lyase (glycerone-phosphate-forming) | D-fructose-1,6-bisphosphate <-> Glycerone-phosphate + Glyceraldehyde3-phosphate | cytosol | 4.1.2.13 | DOAHDM_22675 or DOAHDM_19605 or DOAHDM_22505 | -

Genes: DOAHDM_06355, DOAHDM_19585, DOAHDM_24615, DOAHDM_20225, DOAHDM_22675, DOAHDM_19605, DOAHDM_22505